One subsystem of wt_unconstrained (babakml/FBA_perturbation), a genome-scale metabolic model of an organism or community that the file does not name: 14 reactions and 25 genes.
The model file names no subsystems; reactions are grouped by the subsystem or pathway that their identifiers have in BiGG, VMH, KEGG or MetaCyc, so a group may be only a fragment of its pathway.

1. L-lactate dehydrogenase, EC 1.1.1.27
   L-Lactate + NAD+ ⇌ Pyruvate + H+ + NADH  (cytosol)
   Genes: EF0641 or EF0255

2. pyruvate dehydrogenase, EC 1.2.1.51
   Pyruvate + NAD+ + CoA ⇌ Acetyl-CoA + CO2 + NADH  (cytosol)
   Genes: EF1353 and EF1354 and EF1355 and EF1356

3. pyruvate kinase, EC 2.7.1.40
   Phosphoenolpyruvate + H+ + ADP ⇌ Pyruvate + ATP  (cytosol)
   Genes: EF1046

4. hexokinase (D-glucose:ATP), EC 2.7.1.2
   ATP + D-Glucose ⇌ D-Glucose 6-phosphate + ADP + H+  (cytosol)
   Genes: EF2788

5. glucose-6-phosphate isomerase, EC 5.3.1.9
   D-Glucose 6-phosphate ⇌ D-Fructose 6-phosphate  (cytosol)
   Genes: EF1416

6. fructose 6-phosphate aldolase, EC 4.1.2
   D-Fructose 6-phosphate ⇌ Dihydroxyacetone + Glyceraldehyde 3-phosphate  (cytosol)
   Genes: EF3304

7. triose-phosphate isomerase, EC 5.3.1.1
   Dihydroxyacetone phosphate ⇌ Glyceraldehyde 3-phosphate  (cytosol)
   Genes: EF1962

8. glyceraldehyde-3-phosphate dehydrogenase (NAD), EC 1.2.1.12
   Phosphate + Glyceraldehyde 3-phosphate + NAD+ ⇌ 3-Phospho-D-glyceroyl phosphate + H+ + NADH  (cytosol)
   Genes: EF1526 or EF1964

9. phosphoglycerate kinase, EC 2.7.2.3
   3-Phospho-D-glyceroyl phosphate + ADP ⇌ ATP + 3-Phospho-D-glycerate  (cytosol)
   Genes: EF1963

10. phosphoglycerate mutase, EC 5.4.2.1
   3-Phospho-D-glycerate ⇌ D-Glycerate 2-phosphate  (cytosol)
   Genes: EF0195 or EF2664 or EF2433 or EF2982 or EF0273

11. enolase, EC 4.2.1.11
   D-Glycerate 2-phosphate ⇌ H2O + Phosphoenolpyruvate  (cytosol)
   Genes: EF1961

12. fructose-bisphosphate aldolase, EC 4.1.2.13
   D-Fructose 1,6-bisphosphate ⇌ Glyceraldehyde 3-phosphate + Dihydroxyacetone phosphate  (cytosol)
   Genes: EF1167

13. phosphofructokinase, EC 2.7.1.11
   ATP + D-Fructose 6-phosphate ⇌ ADP + H+ + D-Fructose 1,6-bisphosphate  (cytosol)
   Genes: EF1045 or EF2265

14. aldehyde dehydrogenase (D-glyceraldehyde, NAD), EC 1.2.1.3
   D-Glyceraldehyde + H2O + NAD+ ⇌ glyc_R + 2 H+ + NADH  (cytosol)
   Genes: EF0253 or EF0900

Subsystem: Glycolysis / Gluconeogenesis